Aminobenzoate degradation - Burkholderia humptydooensis MSMB43
KEGG pathway bud00627
Organism: Burkholderia humptydooensis MSMB43 (Prokaryotes > Bacteria > Betaproteobacteria > Burkholderia)
The steps and any description are KEGG's general ones. This genome's genes are matched to them by orthology.
Class: Metabolism > Xenobiotics biodegradation and metabolism

Anthranilate degradation, anthranilate => catechol (module M00637, complete in this genome)
1. Anthranilate => Catechol. Anthranilate + Oxygen + NADH + H+ <=> Catechol + Ammonia + CO2 + NAD+ (R00823, EC 1.14.12.1). Catalysed by anthranilate 1,2-dioxygenase large subunit: AQ610_29900; anthranilate 1,2-dioxygenase small subunit: AQ610_29895; anthranilate 1,2-dioxygenase ferredoxin component: AQ610_29890; anthranilate 1,2-dioxygenase ferredoxin reductase component: AQ610_29885. Alternatively: Anthranilate + Oxygen + NADPH + H+ <=> Catechol + Ammonia + CO2 + NADP+ (R00825, EC 1.14.12.1). Catalysed by anthranilate 1,2-dioxygenase large subunit: AQ610_29900; anthranilate 1,2-dioxygenase small subunit: AQ610_29895; anthranilate 1,2-dioxygenase ferredoxin component: AQ610_29890; anthranilate 1,2-dioxygenase ferredoxin reductase component: AQ610_29885.

Further reactions
  Anthranilate => Anthraniloyl-CoA. ATP + Anthranilate + CoA <=> AMP + Diphosphate + Anthraniloyl-CoA (R00982, EC 6.2.1.32). Catalysed by 2-aminobenzoate-CoA ligase: AQ610_21715.
  Benzoyl phosphate => Benzoate. Benzoyl phosphate + H2O <=> Benzoate + Orthophosphate (R01421, EC 3.6.1.7). Catalysed by acylphosphatase: AQ610_20390.
  4-Hydroxy-3-methoxy-benzaldehyde => Vanillate. 4-Hydroxy-3-methoxy-benzaldehyde + NAD+ + H2O <=> Vanillate + NADH + H+ (R05699, EC 1.2.1.67). Catalysed by vanillin dehydrogenase: AQ610_19075.
  (S)-Mandelate <=> (R)-Mandelate (R03791, EC 5.1.2.2). Catalysed by mandelate racemase: AQ610_15285.
  4-Hydroxybenzaldehyde => 4-Hydroxybenzoate. 4-Hydroxybenzaldehyde + NAD+ + H2O <=> 4-Hydroxybenzoate + NADH + H+ (R01293, EC 1.2.1.28). Catalysed by benzaldehyde dehydrogenase (NAD): AQ610_14900.
  4-Hydroxyphenylglyoxylate => 4-Hydroxybenzaldehyde. 4-Hydroxyphenylglyoxylate <=> 4-Hydroxybenzaldehyde + CO2 (R02672, EC 4.1.1.7). Catalysed by benzoylformate decarboxylase: AQ610_14905.
  alpha-Oxo-benzeneacetic acid => Benzaldehyde. alpha-Oxo-benzeneacetic acid <=> Benzaldehyde + CO2 (R01764, EC 4.1.1.7). Catalysed by benzoylformate decarboxylase: AQ610_14905.
  Benzaldehyde => Benzoate. Benzaldehyde + NAD+ + H2O <=> Benzoate + NADH + H+ (R01419, EC 1.2.1.28). Catalysed by benzaldehyde dehydrogenase (NAD): AQ610_14900.
  Phenol => 4-Hydroxybenzoate. 4-Hydroxybenzoate <=> Phenol + CO2 (R01238, EC 4.1.1.61). Catalysed by flavin prenyltransferase: AQ610_02260.
  Crotonoyl-CoA => (S)-3-Hydroxybutanoyl-CoA. (S)-3-Hydroxybutanoyl-CoA <=> Crotonoyl-CoA + H2O (R03026, EC 4.2.1.17). Catalysed by enoyl-CoA hydratase: AQ610_02530.
  Thiobenzamide => Thiobenzamide S-oxide. Thiobenzamide + Oxygen + NADPH + H+ <=> Thiobenzamide S-oxide + NADP+ + H2O (R07836, EC 1.14.13.-). Catalysed by monooxygenase: AQ610_30290.
  Thiobenzamide S-oxide => Thiobenzamide S,S-dioxide. Thiobenzamide S-oxide + NADPH + H+ + Oxygen <=> Thiobenzamide S,S-dioxide + NADP+ + H2O (R07837, EC 1.14.13.-). Catalysed by monooxygenase: AQ610_30290.
  Benzonitrile => Benzoate. Benzonitrile + 2 H2O <=> Benzoate + Ammonia (R05591, EC 3.5.5.1). Catalysed by nitrilase: AQ610_02075.
  Benzamide => Benzoate. Benzamide + H2O <=> Benzoate + Ammonia (R05590, EC 3.5.1.4). Catalysed by amidase: AQ610_01160, AQ610_13250, AQ610_22525, AQ610_26070, AQ610_26105.

Modules complete in this genome
  Anthranilate degradation, anthranilate => catechol (M00637)
